Microbial metabolism in diverse environments - Legionella pneumophila subsp. pneumophila HL06041035 (serogroup 1) (part 1 of 2)
KEGG pathway lph01120
Organism: Legionella pneumophila subsp. pneumophila HL06041035 (serogroup 1) (Prokaryotes > Bacteria > other Gammaproteobacteria > Legionella)
Projected from a reference pathway through KEGG orthologs, so not all of it need apply to this organism.
Class: Pathway map

[Methylcitrate cycle (module M00982, complete in this genome)]
(1) Oxaloacetate + Propanoyl-CoA <=> 2-Methylcitrate. 2-Methylcitrate + CoA <=> Propanoyl-CoA + Oxaloacetate + H2O (R00931, EC 2.3.3.5). Catalysed by 2-methylcitrate synthase: prpC (LPV_1662).
(2) 2-Methylcitrate <=> 2-Methyl-trans-aconitate. Reaction R11263. No gene is listed for this step.
(3) 2-Methyl-trans-aconitate <=> (Z)-But-2-ene-1,2,3-tricarboxylate. Reaction R11264. No gene is listed for this step.
  Alternative to steps 2-3: 2-Methylcitrate <=> (Z)-But-2-ene-1,2,3-tricarboxylate. 2-Methylcitrate <=> (Z)-But-2-ene-1,2,3-tricarboxylate + H2O (R04424, EC 4.2.1.79). Catalysed by 2-methylcitrate dehydratase: prpD (LPV_1661).
(4) (Z)-But-2-ene-1,2,3-tricarboxylate <=> (2S,3R)-3-Hydroxybutane-1,2,3-tricarboxylate. (2S,3R)-3-Hydroxybutane-1,2,3-tricarboxylate <=> (Z)-But-2-ene-1,2,3-tricarboxylate + H2O (R04425, EC 4.2.1.99). Catalysed by aconitate hydratase A / 2-methylisocitrate dehydratase: acnA (LPV_1954).
(5) (2S,3R)-3-Hydroxybutane-1,2,3-tricarboxylate <=> Succinate. (2S,3R)-3-Hydroxybutane-1,2,3-tricarboxylate <=> Pyruvate + Succinate (R00409, EC 4.1.3.30). Catalysed by methylisocitrate lyase: prpB (LPV_0059).
(6) Succinate <=> Fumarate. Quinone + Succinate <=> Hydroquinone + Fumarate (R02164, EC 1.3.5.1). Catalysed by succinate dehydrogenase flavoprotein subunit: sdhA (LPV_0640); succinate dehydrogenase iron-sulfur subunit: sdhB (LPV_0641); succinate dehydrogenase cytochrome b subunit: sdhC (LPV_0637); succinate dehydrogenase membrane anchor subunit: sdhD (LPV_0638).
(7) Fumarate <=> (S)-Malate. (S)-Malate <=> Fumarate + H2O (R01082, EC 4.2.1.2). Catalysed by fumarate hydratase, class II: fumC (LPV_3313).
(8) (S)-Malate <=> Oxaloacetate. (S)-Malate + NAD+ <=> Oxaloacetate + NADH + H+ (R00342, EC 1.1.1.37). Catalysed by malate dehydrogenase: mdh (LPV_2625).

[Entner-Doudoroff pathway, glucose-6P => glyceraldehyde-3P + pyruvate (module M00008, complete in this genome)]
(1) beta-D-Glucose 6-phosphate <=> D-Glucono-1,5-lactone 6-phosphate. beta-D-Glucose 6-phosphate + NADP+ <=> D-Glucono-1,5-lactone 6-phosphate + NADPH + H+ (R02736, EC 1.1.1.363, 1.1.1.49). Catalysed by glucose-6-phosphate 1-dehydrogenase: zwf (LPV_0517).
(2) D-Glucono-1,5-lactone 6-phosphate <=> 6-Phospho-D-gluconate. D-Glucono-1,5-lactone 6-phosphate + H2O <=> 6-Phospho-D-gluconate (R02035, EC 3.1.1.31). Catalysed by 6-phosphogluconolactonase: pgl (LPV_0518).
(3) 6-Phospho-D-gluconate <=> 2-Dehydro-3-deoxy-6-phospho-D-gluconate. 6-Phospho-D-gluconate <=> 2-Dehydro-3-deoxy-6-phospho-D-gluconate + H2O (R02036, EC 4.2.1.12). Catalysed by phosphogluconate dehydratase: edd (LPV_0519).
(4) 2-Dehydro-3-deoxy-6-phospho-D-gluconate <=> D-Glyceraldehyde 3-phosphate + Pyruvate (R05605, EC 4.1.2.14). Catalysed by 2-dehydro-3-deoxyphosphogluconate aldolase / (4S)-4-hydroxy-2-oxoglutarate aldolase: eda (LPV_0521), eda (LPV_1076).

[Phosphate acetyltransferase-acetate kinase pathway, acetyl-CoA => acetate (module M00579, complete in this genome)]
(1) Acetyl-CoA <=> Acetyl phosphate. Acetyl-CoA + Orthophosphate <=> CoA + Acetyl phosphate (R00230, EC 2.3.1.8). Catalysed by phosphate acetyltransferase: pta (LPV_2534).
(2) Acetyl phosphate <=> Acetate. ATP + Acetate <=> ADP + Acetyl phosphate (R00315, EC 2.7.2.1). Catalysed by acetate kinase: ack (LPV_2535).

[Reductive citrate cycle (Arnon-Buchanan cycle) (module M00173, partly present)]
(1) Acetyl-CoA <=> Pyruvate. 2 Reduced ferredoxin + Acetyl-CoA + CO2 + 2 H+ <=> 2 Oxidized ferredoxin + Pyruvate + CoA (R01196, EC 1.2.7.11). Catalysed by 2-oxoglutarate/2-oxoacid ferredoxin oxidoreductase subunit alpha: korA (LPV_1084); 2-oxoglutarate/2-oxoacid ferredoxin oxidoreductase subunit beta: LPV_1085.
(2) Pyruvate <=> Phosphoenolpyruvate. ATP + Pyruvate + H2O <=> AMP + Phosphoenolpyruvate + Orthophosphate (R00199, EC 2.7.9.2). Catalysed by pyruvate, water dikinase: ppsA (LPV_0932).
(3) Phosphoenolpyruvate <=> Oxaloacetate. Orthophosphate + Oxaloacetate <=> H2O + Phosphoenolpyruvate + CO2 (R00345, EC 4.1.1.31). Catalysed by phosphoenolpyruvate carboxylase: capP (LPV_1858).
(4) Oxaloacetate <=> (S)-Malate. Reaction R00342 (mdh), as in step 8 of module M00982.
(5) (S)-Malate <=> Fumarate. Reaction R01082 (fumC), as in step 7 of module M00982.
(6) Fumarate <=> Succinate. Reaction R02164 (sdhA, sdhB, sdhC, sdhD), as in step 6 of module M00982.
(7) Succinate <=> Succinyl-CoA. ATP + Succinate + CoA <=> ADP + Orthophosphate + Succinyl-CoA (R00405, EC 6.2.1.5). Catalysed by succinyl-CoA synthetase alpha subunit: sucD (LPV_0645); succinyl-CoA synthetase beta subunit: sucC (LPV_0644).
(8) Succinyl-CoA <=> 2-Oxoglutarate. 2 Reduced ferredoxin + Succinyl-CoA + CO2 + 2 H+ <=> 2 Oxidized ferredoxin + 2-Oxoglutarate + CoA (R01197, EC 1.2.7.11, 1.2.7.3). Catalysed by 2-oxoglutarate/2-oxoacid ferredoxin oxidoreductase subunit alpha: korA; 2-oxoglutarate/2-oxoacid ferredoxin oxidoreductase subunit beta: LPV_1085.
(9) 2-Oxoglutarate <=> Isocitrate. Isocitrate + NADP+ <=> 2-Oxoglutarate + CO2 + NADPH + H+ (R00267, EC 1.1.1.42). Catalysed by isocitrate dehydrogenase: icd (LPV_0942).
(10) Isocitrate <=> cis-Aconitate. Isocitrate <=> cis-Aconitate + H2O (R01900, EC 4.2.1.3). Catalysed by aconitate hydratase: acnA.
(11) cis-Aconitate <=> Citrate. Citrate <=> cis-Aconitate + H2O (R01325, EC 4.2.1.3). Catalysed by aconitate hydratase: acnA.
(12) Citrate <=> (3S)-Citryl-CoA. Reaction R01322. No gene is listed for this step.
(13) (3S)-Citryl-CoA <=> Oxaloacetate + Acetyl-CoA. Reaction R00354. No gene is listed for this step.

[Pentose phosphate pathway (Pentose phosphate cycle) (module M00004, partly present)]
(1) beta-D-Glucose 6-phosphate <=> D-Glucono-1,5-lactone 6-phosphate. Reaction R02736 (zwf), as in step 1 of module M00008. Alternatively: beta-D-Glucose 6-phosphate + NAD+ <=> D-Glucono-1,5-lactone 6-phosphate + NADH + H+ (R10907, EC 1.1.1.363). Catalysed by glucose-6-phosphate 1-dehydrogenase: zwf.
(2) D-Glucono-1,5-lactone 6-phosphate <=> 6-Phospho-D-gluconate. Reaction R02035 (pgl), as in step 2 of module M00008.
(3) 6-Phospho-D-gluconate <=> D-Ribulose 5-phosphate. Reaction R01528 or R10221. No gene is listed for this step.
(4) D-Ribulose 5-phosphate <=> D-Xylulose 5-phosphate (R01529, EC 5.1.3.1). Catalysed by ribulose-phosphate 3-epimerase: rpe (LPV_0785).
(5) From the product of step 3: D-Ribulose 5-phosphate <=> D-Ribose 5-phosphate. D-Ribose 5-phosphate <=> D-Ribulose 5-phosphate (R01056, EC 5.3.1.6). Catalysed by ribose 5-phosphate isomerase A: rpiA (LPV_0109).
(6) D-Ribose 5-phosphate + D-Xylulose 5-phosphate <=> Sedoheptulose 7-phosphate + D-Glyceraldehyde 3-phosphate. Sedoheptulose 7-phosphate + D-Glyceraldehyde 3-phosphate <=> D-Ribose 5-phosphate + D-Xylulose 5-phosphate (R01641, EC 2.2.1.1). Catalysed by transketolase: tkt (LPV_0157).
(7) Sedoheptulose 7-phosphate + D-Glyceraldehyde 3-phosphate <=> D-Erythrose 4-phosphate + D-Fructose 6-phosphate. Reaction R08575. No gene is listed for this step.
(8) D-Erythrose 4-phosphate + D-Xylulose 5-phosphate <=> D-Fructose 6-phosphate + D-Glyceraldehyde 3-phosphate. D-Fructose 6-phosphate + D-Glyceraldehyde 3-phosphate <=> D-Erythrose 4-phosphate + D-Xylulose 5-phosphate (R01067, EC 2.2.1.1). Catalysed by transketolase: tkt.
(9) D-Fructose 6-phosphate <=> alpha-D-Glucose 6-phosphate. alpha-D-Glucose 6-phosphate <=> D-Fructose 6-phosphate (R13199, EC 5.3.1.9). Catalysed by glucose-6-phosphate isomerase: gpi (LPV_0885).
(10) alpha-D-Glucose 6-phosphate <=> beta-D-Glucose 6-phosphate (R02739, EC 5.3.1.9). Catalysed by glucose-6-phosphate isomerase: gpi.

[Reductive pentose phosphate cycle (Calvin cycle) (module M00165, partly present)]
(1) CO2 + D-Ribulose 1,5-bisphosphate <=> 3-Phospho-D-glycerate. Reaction R00024. No gene is listed for this step.
(2) 3-Phospho-D-glycerate <=> 3-Phospho-D-glyceroyl phosphate. ATP + 3-Phospho-D-glycerate <=> ADP + 3-Phospho-D-glyceroyl phosphate (R01512, EC 2.7.2.3). Catalysed by phosphoglycerate kinase: pgk (LPV_0155).
(3) 3-Phospho-D-glyceroyl phosphate <=> D-Glyceraldehyde 3-phosphate. D-Glyceraldehyde 3-phosphate + Orthophosphate + NAD+ <=> 3-Phospho-D-glyceroyl phosphate + NADH + H+ (R01061, EC 1.2.1.12). Catalysed by glyceraldehyde 3-phosphate dehydrogenase (phosphorylating): gap (LPV_0156).
(4) D-Glyceraldehyde 3-phosphate <=> Glycerone phosphate (R01015, EC 5.3.1.1). Catalysed by triosephosphate isomerase (TIM): tpi (LPV_3143).
(5) D-Glyceraldehyde 3-phosphate + Glycerone phosphate <=> D-Fructose 1,6-bisphosphate. D-Fructose 1,6-bisphosphate <=> Glycerone phosphate + D-Glyceraldehyde 3-phosphate (R01068, EC 4.1.2.13). Catalysed by fructose-bisphosphate aldolase, class I: alf (LPV_0572).
(6) D-Fructose 1,6-bisphosphate <=> D-Fructose 6-phosphate. Reaction R00762. No gene is listed for this step.
(7) D-Fructose 6-phosphate + D-Glyceraldehyde 3-phosphate <=> D-Erythrose 4-phosphate + D-Xylulose 5-phosphate. Reaction R01067 (tkt), as in step 8 of module M00004.
(8) D-Erythrose 4-phosphate + Glycerone phosphate <=> Sedoheptulose 1,7-bisphosphate. Sedoheptulose 1,7-bisphosphate <=> Glycerone phosphate + D-Erythrose 4-phosphate (R01829, EC 4.1.2.13). Catalysed by fructose-bisphosphate aldolase, class I: alf.
(9) From the product of step 7: D-Erythrose 4-phosphate + D-Fructose 6-phosphate <=> Sedoheptulose 7-phosphate + D-Glyceraldehyde 3-phosphate. Reaction R08575. No gene is listed for this step.
(10) From the product of step 8: Sedoheptulose 1,7-bisphosphate <=> Sedoheptulose 7-phosphate. Reaction R01845. No gene is listed for this step.
(11) Sedoheptulose 7-phosphate + D-Glyceraldehyde 3-phosphate <=> D-Ribose 5-phosphate + D-Xylulose 5-phosphate. Reaction R01641 (tkt), as in step 6 of module M00004.
(12) D-Ribose 5-phosphate <=> D-Ribulose 5-phosphate. Reaction R01056 (rpiA), as in step 5 of module M00004.
(13) From the product of step 11: D-Xylulose 5-phosphate <=> D-Ribulose 5-phosphate. Reaction R01529 (rpe), as in step 4 of module M00004.
(14) D-Ribulose 5-phosphate <=> D-Ribulose 1,5-bisphosphate. Reaction R01523. No gene is listed for this step.

[Further reactions]
  Acetyl-CoA <=> Malonyl-CoA. ATP + Acetyl-CoA + HCO3- <=> ADP + Orthophosphate + Malonyl-CoA (R00742, EC 6.4.1.2). Catalysed by acetyl-CoA carboxylase, biotin carboxylase subunit: accC (LPV_0563); acetyl-CoA carboxylase carboxyl transferase subunit alpha: accA (LPV_0914); acetyl-CoA carboxylase carboxyl transferase subunit beta: accD (LPV_1453); acetyl-CoA carboxylase biotin carboxyl carrier protein: accB (LPV_0564).
  3-Hydroxypropionyl-CoA <=> Propenoyl-CoA. 3-Hydroxypropionyl-CoA <=> Propenoyl-CoA + H2O (R03045, EC 4.2.1.17). Catalysed by 3-hydroxyacyl-CoA dehydrogenase / enoyl-CoA hydratase / 3-hydroxybutyryl-CoA epimerase: yfcX (LPV_1734).
  Propanoyl-CoA <=> (S)-Methylmalonyl-CoA. ATP + Propanoyl-CoA + HCO3- <=> ADP + Orthophosphate + (S)-Methylmalonyl-CoA (R01859, EC 6.4.1.3). Catalysed by propionyl-CoA carboxylase beta subunit: LPV_2488.
  Crotonoyl-CoA <=> (S)-3-Hydroxybutanoyl-CoA. (S)-3-Hydroxybutanoyl-CoA <=> Crotonoyl-CoA + H2O (R03026, EC 4.2.1.17). Catalysed by 3-hydroxyacyl-CoA dehydrogenase / enoyl-CoA hydratase / 3-hydroxybutyryl-CoA epimerase: yfcX.
  (S)-3-Hydroxybutanoyl-CoA <=> Acetoacetyl-CoA. (S)-3-Hydroxybutanoyl-CoA + NAD+ <=> Acetoacetyl-CoA + NADH + H+ (R01975, EC 1.1.1.35). Catalysed by 3-hydroxyacyl-CoA dehydrogenase / enoyl-CoA hydratase / 3-hydroxybutyryl-CoA epimerase: yfcX; 3-hydroxyacyl-CoA dehydrogenase: LPV_1465.
  Acetoacetyl-CoA <=> Acetyl-CoA. 2 Acetyl-CoA <=> CoA + Acetoacetyl-CoA (R00238, EC 2.3.1.16, 2.3.1.9). Catalysed by acetyl-CoA C-acetyltransferase: yfcY (LPV_1735), atoB (LPV_2097); acetyl-CoA acyltransferase: fadA (LPV_1466).
  4-Hydroxy-2-oxopentanoate <=> Pyruvate + Acetaldehyde. Acetaldehyde + Pyruvate <=> 4-Hydroxy-2-oxopentanoate (R00750, EC 4.1.3.39). Catalysed by 4-hydroxy 2-oxovalerate aldolase: LPV_3027.
  Acetoacetyl-CoA <=> (R)-3-Hydroxybutanoyl-CoA. (R)-3-Hydroxybutanoyl-CoA + NADP+ <=> Acetoacetyl-CoA + NADPH + H+ (R01977, EC 1.1.1.36). Catalysed by acetoacetyl-CoA reductase: fabG (LPV_0667), fabG (LPV_0668), fabG (LPV_1206), fabG (LPV_1747).
  Oxaloacetate + Acetyl-CoA <=> Citrate. Citrate + CoA <=> Acetyl-CoA + H2O + Oxaloacetate (R00351, EC 2.3.3.1, 2.3.3.5). Catalysed by citrate synthase: gltA (LPV_1532); 2-methylcitrate synthase: prpC.
  Isocitrate <=> Oxalosuccinate. Isocitrate + NADP+ <=> Oxalosuccinate + NADPH + H+ (R01899, EC 1.1.1.42). Catalysed by isocitrate dehydrogenase: icd.
  Oxalosuccinate <=> 2-Oxoglutarate. Oxalosuccinate <=> 2-Oxoglutarate + CO2 (R00268, EC 1.1.1.42). Catalysed by isocitrate dehydrogenase: icd.
  5-Aminopentanoate <=> 5-Oxopentanoate. 5-Aminopentanoate + 2-Oxoglutarate <=> 5-Oxopentanoate + L-Glutamate (R02274, EC 2.6.1.48). Catalysed by 4-aminobutyrate aminotransferase / (S)-3-amino-2-methylpropionate transaminase / 5-aminovalerate transaminase: gabT (LPV_0321).
  5-Oxopentanoate <=> Glutarate. 5-Oxopentanoate + NAD+ + H2O <=> Glutarate + NADH + H+ (R02401, EC 1.2.1.20). Catalysed by succinate-semialdehyde dehydrogenase / glutarate-semialdehyde dehydrogenase: yneI (LPV_1720).
  Glutarate + 2-Oxoglutarate <=> (S)-2-Hydroxyglutarate + Succinate. Glutarate + 2-Oxoglutarate + Oxygen <=> (S)-2-Hydroxyglutarate + Succinate + CO2 (R12216, EC 1.14.11.64). Catalysed by glutarate dioxygenase: csiD (LPV_0222).
  Glutaryl-CoA <=> Crotonoyl-CoA. Glutaryl-CoA + Electron-transferring flavoprotein <=> Crotonoyl-CoA + Reduced electron-transferring flavoprotein + CO2 (R02488, EC 1.3.8.6). Catalysed by glutaryl-CoA dehydrogenase: gcdH (LPV_2910).
  L-2-Aminoadipate 6-semialdehyde <=> L-2-Aminoadipate (R13037). Catalysed by L-aminoadipate-semialdehyde dehydrogenase: LPV_1464.
  Glycine <=> L-Serine. 5,10-Methylenetetrahydrofolate + Glycine + H2O <=> Tetrahydrofolate + L-Serine (R00945, EC 2.1.2.1). Catalysed by glycine hydroxymethyltransferase: glyA (LPV_0849).
  2-Phospho-D-glycerate <=> Phosphoenolpyruvate. 2-Phospho-D-glycerate <=> Phosphoenolpyruvate + H2O (R00658, EC 4.2.1.11). Catalysed by enolase 1/2/3: eno (LPV_2341).
  5-Carboxy-2-pentenoyl-CoA <=> (3S)-3-Hydroxyadipyl-CoA. 5-Carboxy-2-pentenoyl-CoA + H2O <=> (3S)-3-Hydroxyadipyl-CoA (R06942, EC 4.2.1.17). Catalysed by 3-hydroxyacyl-CoA dehydrogenase / enoyl-CoA hydratase / 3-hydroxybutyryl-CoA epimerase: yfcX.
  (3S)-3-Hydroxyadipyl-CoA <=> 3-Oxoadipyl-CoA. (3S)-3-Hydroxyadipyl-CoA + NAD+ <=> 3-Oxoadipyl-CoA + NADH + H+ (R06941, EC 1.1.1.157, 1.1.1.35). Catalysed by 3-hydroxybutyryl-CoA dehydrogenase: LPV_2235; 3-hydroxyacyl-CoA dehydrogenase / enoyl-CoA hydratase / 3-hydroxybutyryl-CoA epimerase: yfcX.
  3-Oxoadipyl-CoA <=> Succinyl-CoA. Succinyl-CoA + Acetyl-CoA <=> CoA + 3-Oxoadipyl-CoA (R00829, EC 2.3.1.16). Catalysed by acetyl-CoA acyltransferase: fadA.
  Acetate <=> Acetyl-CoA. ATP + Acetate + CoA <=> AMP + Diphosphate + Acetyl-CoA (R00235, EC 6.2.1.1). Catalysed by acetyl-CoA synthetase: acsB (LPV_0143).
  10-Formyltetrahydrofolate <=> 5,10-Methenyltetrahydrofolate. 5,10-Methenyltetrahydrofolate + H2O <=> 10-Formyltetrahydrofolate + H+ (R01655, EC 3.5.4.9). Catalysed by methylenetetrahydrofolate dehydrogenase (NADP+) / methenyltetrahydrofolate cyclohydrolase: FolD (LPV_1411).
  5,10-Methenyltetrahydrofolate <=> 5,10-Methylenetetrahydrofolate. 5,10-Methylenetetrahydrofolate + NADP+ <=> 5,10-Methenyltetrahydrofolate + NADPH (R01220, EC 1.5.1.5). Catalysed by methylenetetrahydrofolate dehydrogenase (NADP+) / methenyltetrahydrofolate cyclohydrolase: FolD.
  (2R)-3-Sulfolactate <=> 3-Sulfopyruvate. (2R)-3-Sulfolactate + NAD+ <=> 3-Sulfopyruvate + NADH + H+ (R07136, EC 1.1.1.37). Catalysed by malate dehydrogenase: mdh.
  L-Aspartate <=> 4-Phospho-L-aspartate. ATP + L-Aspartate <=> ADP + 4-Phospho-L-aspartate (R00480, EC 2.7.2.4). Catalysed by bifunctional diaminopimelate decarboxylase / aspartate kinase: lysAC (LPV_2082).
  4-Phospho-L-aspartate <=> L-Aspartate 4-semialdehyde. L-Aspartate 4-semialdehyde + Orthophosphate + NADP+ <=> 4-Phospho-L-aspartate + NADPH + H+ (R02291, EC 1.2.1.11). Catalysed by aspartate-semialdehyde dehydrogenase: asd (LPV_2569).
  3-Oxopropanoate <=> Acetyl-CoA. 3-Oxopropanoate + CoA + NAD+ <=> Acetyl-CoA + CO2 + NADH + H+ (R00705, EC 1.2.1.18, 1.2.1.27). Catalysed by malonate-semialdehyde dehydrogenase (acetylating) / methylmalonate-semialdehyde dehydrogenase: mmsA (LPV_0145).
  3-Oxopropanoate <=> Acetyl-CoA. 3-Oxopropanoate + CoA + NADP+ <=> Acetyl-CoA + CO2 + NADPH + H+ (R00706, EC 1.2.1.18). Catalysed by malonate-semialdehyde dehydrogenase (acetylating) / methylmalonate-semialdehyde dehydrogenase: mmsA.
  D-Fructose 6-phosphate <=> D-Fructose 1,6-bisphosphate. ATP + D-Fructose 6-phosphate <=> ADP + D-Fructose 1,6-bisphosphate (R00756, EC 2.7.1.11). Catalysed by ATP-dependent phosphofructokinase / diphosphate-dependent phosphofructokinase: pfp (LPV_2187).
  (S)-Malate <=> Pyruvate + CO2. (S)-Malate + NADP+ <=> Pyruvate + CO2 + NADPH + H+ (R00216, EC 1.1.1.40). Catalysed by malate dehydrogenase (oxaloacetate-decarboxylating)(NADP+): LPV_0770.
  Nitric oxide <=> Nitrous oxide. 2 Nitric oxide + 2 Ferrocytochrome c + 2 H+ <=> Nitrous oxide + 2 Ferricytochrome c + H2O (R00294, EC 1.7.2.5). Catalysed by nitric oxide reductase subunit B: LPV_2499.
  Fumarate + Acetoacetate <=> 4-Fumarylacetoacetate. Acetoacetate + Fumarate <=> 4-Fumarylacetoacetate + H2O (R01364, EC 3.7.1.2). Catalysed by fumarylacetoacetate (FAA) hydrolase: LPV_2552.
  Pyruvate <=> Phosphoenolpyruvate. ATP + Pyruvate <=> ADP + Phosphoenolpyruvate (R00200, EC 2.7.1.40). Catalysed by pyruvate kinase: pykA (LPV_0154).
